Cardiolipin Biosynthesis CL(8:0/10:0/i-13:0/i-24:0) (SMP0306598)

Organism: Mus musculus
Category: Metabolite Pathway / Metabolic

Summary:
Cardiolipin (CL) is an important component of the inner mitochondrial membrane where it constitutes about 20% of the total lipid composition. It is essential for the optimal function of numerous enzymes that are involved in mitochondrial energy metabolism (Wikipedia). Cardiolipin biosynthesis occurs mainly in the mitochondria, but there also exists an alternative synthesis route for CDP-diacylglycerol that takes place in the endoplasmic reticulum. This second route may supplement this pathway. All membrane-localized enzymes are coloured dark green in the image. First, dihydroxyacetone phosphate (or glycerone phosphate) from glycolysis is used by the cytosolic enzyme glycerol-3-phosphate dehydrogenase [NAD(+)] to synthesize sn-glycerol 3-phosphate. Second, the mitochondrial outer membrane enzyme glycerol-3-phosphate acyltransferase esterifies an acyl-group to the sn-1 position of sn-glycerol 3-phosphate to form 1-acyl-sn-glycerol 3-phosphate (lysophosphatidic acid or LPA). Third, the enzyme 1-acyl-sn-glycerol-3-phosphate acyltransferase converts LPA into phosphatidic acid (PA or 1,2-diacyl-sn-glycerol 3-phosphate) by esterifying an acyl-group to the sn-2 position of the glycerol backbone. PA is then transferred to the inner mitochondrial membrane to continue cardiolipin synthesis. Fourth, magnesium-dependent phosphatidate cytidylyltransferase catalyzes the conversion of PA into CDP-diacylglycerol. Fifth, CDP-diacylglycerol--glycerol-3-phosphate 3-phosphatidyltransferase synthesizes phosphatidylglycerophosphate (PGP). Sixth, phosphatidylglycerophosphatase and protein-tyrosine phosphatase dephosphorylates PGP to form phosphatidylglycerol (PG). Last, cardiolipin synthase catalyzes the synthesis of cardiolipin by transferring a phosphatidyl group from a second CDP-diacylglycerol to PG. It requires a divalent metal cation cofactor.

Reactions among these elements:
1. Dihydroxyacetone phosphate + NADH => Glycerol 3-phosphate + NAD; enzyme: Glycerol-3-phosphate dehydrogenase [NAD(+)], cytoplasmic (Gpd1)
2. Octanoyl-CoA + Glycerol 3-phosphate => Coenzyme A + LysoPA(8:0/0:0); enzyme: Glycerol-3-phosphate acyltransferase (Gpam)

Proteins:
Glycerol-3-phosphate dehydrogenase [NAD(+)], cytoplasmic (Gpd1, P13707); Glycerol-3-phosphate dehydrogenase [NAD(+)], cytoplasmic (Gpd1, Q5DTS5); 1-Acyl-sn-glycerol-3-phosphate acyltransferase epsilon (Agpat5, Q9D1E8); 1-acyl-sn-glycerol-3-phosphate acyltransferase epsilon (Agpat5, Q8CGN6); Phosphatidate cytidylyltransferase 2 (Cds2, Q99L43); Phosphatidate cytidylyltransferase 2 (Cds2, Q6NSU1); CDP-diacylglycerol--glycerol-3-phosphate 3-phosphatidyltransferase, mitochondrial (Pgs1, Q8BHF7); CDP-diacylglycerol--glycerol-3-phosphate 3-phosphatidyltransferase, mitochondrial (Pgs1, Q8R4R7); Phosphatidylglycerophosphatase and protein-tyrosine phosphatase 1 (Ptpmt1, Q66GT5); Phosphatidylglycerophosphatase and protein-tyrosine phosphatase 1 (Ptpmt1, Q9D622); Glycerol-3-phosphate acyltransferase; Cardiolipin synthase

Genes in the diagram:
Gpam, Crls1

Metabolites:
CDP-DG(i-13:0/i-24:0); Coenzyme A; Cytidine monophosphate; Cytidine triphosphate; Decanoyl-CoA; Dihydroxyacetone phosphate; Glycerol 3-phosphate; Hydrogen Ion; LysoPA(8:0/0:0); NAD; NADH; Octanoyl-CoA; PA(8:0/10:0); PG(16:0/16:0); Phosphate; Pyrophosphate; Water

References:
PMID 3027100, PMID 3755721, PMID 3015943, PMID 1721057, PMID 16682971, PMID 16141072